Cardiolipin Biosynthesis CL(18:2(9Z,12Z)/20:5(5Z,8Z,11Z,14Z,17Z)/22:6(4Z,7Z,10Z,13Z,16Z,19Z)/20:2(11Z,14Z)) (SMP0658577)

Organism: Rattus norvegicus
Category: Metabolite Pathway / Metabolic

Description:
Cardiolipin (CL) is an important component of the inner mitochondrial membrane where it constitutes about 20% of the total lipid composition. It is essential for the optimal function of numerous enzymes that are involved in mitochondrial energy metabolism (Wikipedia). Cardiolipin biosynthesis occurs mainly in the mitochondria, but there also exists an alternative synthesis route for CDP-diacylglycerol that takes place in the endoplasmic reticulum. This second route may supplement this pathway. All membrane-localized enzymes are coloured dark green in the image. First, dihydroxyacetone phosphate (or glycerone phosphate) from glycolysis is used by the cytosolic enzyme glycerol-3-phosphate dehydrogenase [NAD(+)] to synthesize sn-glycerol 3-phosphate. Second, the mitochondrial outer membrane enzyme glycerol-3-phosphate acyltransferase esterifies an acyl-group to the sn-1 position of sn-glycerol 3-phosphate to form 1-acyl-sn-glycerol 3-phosphate (lysophosphatidic acid or LPA). Third, the enzyme 1-acyl-sn-glycerol-3-phosphate acyltransferase converts LPA into phosphatidic acid (PA or 1,2-diacyl-sn-glycerol 3-phosphate) by esterifying an acyl-group to the sn-2 position of the glycerol backbone. PA is then transferred to the inner mitochondrial membrane to continue cardiolipin synthesis. Fourth, magnesium-dependent phosphatidate cytidylyltransferase catalyzes the conversion of PA into CDP-diacylglycerol. Fifth, CDP-diacylglycerol--glycerol-3-phosphate 3-phosphatidyltransferase synthesizes phosphatidylglycerophosphate (PGP). Sixth, phosphatidylglycerophosphatase and protein-tyrosine phosphatase dephosphorylates PGP to form phosphatidylglycerol (PG). Last, cardiolipin synthase catalyzes the synthesis of cardiolipin by transferring a phosphatidyl group from a second CDP-diacylglycerol to PG. It requires a divalent metal cation cofactor.

References:
PMID 15057822, PMID 22673903, PMID 15489334, PMID 15632090